Cardiolipin Biosynthesis CL(16:0/20:4(5Z,8Z,11Z,14Z)/16:0/20:4(5Z,8Z,11Z,14Z)) (SMP0092774, PW093795)

Organism: Rattus norvegicus
Category: Metabolic

Summary
Cardiolipin (CL) is an important component of the inner mitochondrial membrane where it constitutes about 20% of the total lipid composition. It is essential for the optimal function of numerous enzymes that are involved in mitochondrial energy metabolism (Wikipedia). Cardiolipin biosynthesis occurs mainly in the mitochondria, but there also exists an alternative synthesis route for CDP-diacylglycerol that takes place in the endoplasmic reticulum. This second route may supplement this pathway. All membrane-localized enzymes are coloured dark green in the image. First, dihydroxyacetone phosphate (or glycerone phosphate) from glycolysis is used by the cytosolic enzyme glycerol-3-phosphate dehydrogenase [NAD(+)] to synthesize sn-glycerol 3-phosphate. Second, the mitochondrial outer membrane enzyme glycerol-3-phosphate acyltransferase esterifies an acyl-group to the sn-1 position of sn-glycerol 3-phosphate to form 1-acyl-sn-glycerol 3-phosphate (lysophosphatidic acid or LPA). Third, the enzyme 1-acyl-sn-glycerol-3-phosphate acyltransferase converts LPA into phosphatidic acid (PA or 1,2-diacyl-sn-glycerol 3-phosphate) by esterifying an acyl-group to the sn-2 position of the glycerol backbone. PA is then transferred to the inner mitochondrial membrane to continue cardiolipin synthesis. Fourth, magnesium-dependent phosphatidate cytidylyltransferase catalyzes the conversion of PA into CDP-diacylglycerol. Fifth, CDP-diacylglycerol--glycerol-3-phosphate 3-phosphatidyltransferase synthesizes phosphatidylglycerophosphate (PGP). Sixth, phosphatidylglycerophosphatase and protein-tyrosine phosphatase dephosphorylates PGP to form phosphatidylglycerol (PG). Last, cardiolipin synthase catalyzes the synthesis of cardiolipin by transferring a phosphatidyl group from a second CDP-diacylglycerol to PG. It requires a divalent metal cation cofactor.

Proteins
Phosphatidate cytidylyltransferase (Cds2, G3V8W2); Phosphatidylglycerophosphatase and protein-tyrosine phosphatase 1 (Ptpmt1, G3V7B6); CDP-diacylglycerol--glycerol-3-phosphate 3-phosphatidyltransferase (Pgs1, D4A5W8); Cardiolipin synthase (CMP-forming) (Crls1, Q5U2V5); Glycerol-3-phosphate dehydrogenase [NAD(+)] (Gpd1l, D3ZAP9); Glycerol-3-phosphate acyltransferase 2, mitochondrial (Gpat2, D3ZI76); 1-acylglycerol-3-phosphate O-acyltransferase 1

Metabolites
Arachidonyl-CoA; CDP-DG(16:0/20:4(5Z,8Z,11Z,14Z)); CL(16:0/20:4(5Z,8Z,11Z,14Z)/16:0/20:4(5Z,8Z,11Z,14Z)); Coenzyme A; Cytidine monophosphate; Cytidine triphosphate; Dihydroxyacetone phosphate; Glycerol 3-phosphate; Hydrogen Ion; LPA(16:0/0:0); NAD; NADH; PA(16:0/20:4(5Z,8Z,11Z,14Z)); PG(16:0/20:4(5Z,8Z,11Z,14Z)); PGP(16:0/20:4(5Z,8Z,11Z,14Z)); Palmityl-CoA; Phosphate; Pyrophosphate; Water

Reactions and transport
1. NADH + Dihydroxyacetone phosphate + Hydrogen Ion => NAD + Glycerol 3-phosphate; catalyst: Glycerol-3-phosphate dehydrogenase [NAD(+)], cytoplasmic (Gpd1l)
2. Palmityl-CoA + Glycerol 3-phosphate => Coenzyme A + LPA(16:0/0:0); catalyst: Glycerol-3-phosphate acyltransferase 2, mitochondrial (Gpat2)
3. Arachidonyl-CoA + LPA(16:0/0:0) => Coenzyme A + PA(16:0/20:4(5Z,8Z,11Z,14Z)); catalyst: 1-acylglycerol-3-phosphate O-acyltransferase 1
4. Transport: PA(16:0/20:4(5Z,8Z,11Z,14Z)) [Mitochondrial Outer Membrane] => PA(16:0/20:4(5Z,8Z,11Z,14Z)) [Mitochondrial Inner Membrane]
5. Cytidine triphosphate + PA(16:0/20:4(5Z,8Z,11Z,14Z)) => CDP-DG(16:0/20:4(5Z,8Z,11Z,14Z)) + Pyrophosphate; catalyst: Phosphatidate cytidylyltransferase (Cds2); EC 2.7.7.41
6. CDP-DG(16:0/20:4(5Z,8Z,11Z,14Z)) + Glycerol 3-phosphate => Cytidine monophosphate + PGP(16:0/20:4(5Z,8Z,11Z,14Z)); catalyst: CDP-diacylglycerol--glycerol-3-phosphate 3-phosphatidyltransferase (Pgs1); EC 2.7.8.5
7. Water + PGP(16:0/20:4(5Z,8Z,11Z,14Z)) => PG(16:0/20:4(5Z,8Z,11Z,14Z)) + Phosphate; catalyst: Phosphatidylglycerophosphatase and protein-tyrosine phosphatase 1 (Ptpmt1)
8. CDP-DG(16:0/20:4(5Z,8Z,11Z,14Z)) + PG(16:0/20:4(5Z,8Z,11Z,14Z)) => Cytidine monophosphate + CL(16:0/20:4(5Z,8Z,11Z,14Z)/16:0/20:4(5Z,8Z,11Z,14Z)); catalyst: Cardiolipin synthase (CMP-forming) (Crls1)

Linked pathways
Glycolysis via Dihydroxyacetone phosphate